Cardiolipin Biosynthesis CL(20:3(11Z,14Z,17Z)/18:0/22:5(7Z,10Z,13Z,16Z,19Z)/20:4(5Z,8Z,11Z,14Z)) (SMP0238517)

Organism: Homo sapiens
Category: Metabolite Pathway / Metabolic

Reactions among these elements:
1. Dihydroxyacetone phosphate + NADH => Glycerol 3-phosphate + NAD; enzyme: Glycerol-3-phosphate dehydrogenase [NAD(+)], cytoplasmic (GPD1)

Proteins:
Glycerol-3-phosphate dehydrogenase [NAD(+)], cytoplasmic (GPD1, P21695); 1-Acyl-sn-glycerol-3-phosphate acyltransferase epsilon (AGPAT5, Q9NUQ2); Phosphatidate cytidylyltransferase 2 (CDS2, O95674); CDP-diacylglycerol--glycerol-3-phosphate 3-phosphatidyltransferase, mitochondrial (PGS1, Q32NB8); Phosphatidylglycerophosphatase and protein-tyrosine phosphatase 1 (PTPMT1, Q8WUK0); Cardiolipin synthase (CRLS1, Q9UJA2); Glycerol-3-phosphate acyltransferase

Genes in the diagram:
GPAM

Metabolites:
CDP-DG(22:5(7Z,10Z,13Z,16Z,19Z)/20:4(5Z,8Z,11Z,14Z)); Coenzyme A; Cytidine monophosphate; Cytidine triphosphate; Dihydroxyacetone phosphate; Eicosatrienoyl-CoA; Glycerol 3-phosphate; Hydrogen Ion; NAD; NADH; PG(16:0/16:0); Phosphate; Pyrophosphate; Stearoyl-CoA; Water

Description:
Cardiolipin (CL) is an important component of the inner mitochondrial membrane where it constitutes about 20% of the total lipid composition. It is essential for the optimal function of numerous enzymes that are involved in mitochondrial energy metabolism (Wikipedia). Cardiolipin biosynthesis occurs mainly in the mitochondria, but there also exists an alternative synthesis route for CDP-diacylglycerol that takes place in the endoplasmic reticulum. This second route may supplement this pathway. All membrane-localized enzymes are coloured dark green in the image. First, dihydroxyacetone phosphate (or glycerone phosphate) from glycolysis is used by the cytosolic enzyme glycerol-3-phosphate dehydrogenase [NAD(+)] to synthesize sn-glycerol 3-phosphate. Second, the mitochondrial outer membrane enzyme glycerol-3-phosphate acyltransferase esterifies an acyl-group to the sn-1 position of sn-glycerol 3-phosphate to form 1-acyl-sn-glycerol 3-phosphate (lysophosphatidic acid or LPA). Third, the enzyme 1-acyl-sn-glycerol-3-phosphate acyltransferase converts LPA into phosphatidic acid (PA or 1,2-diacyl-sn-glycerol 3-phosphate) by esterifying an acyl-group to the sn-2 position of the glycerol backbone. PA is then transferred to the inner mitochondrial membrane to continue cardiolipin synthesis. Fourth, magnesium-dependent phosphatidate cytidylyltransferase catalyzes the conversion of PA into CDP-diacylglycerol. Fifth, CDP-diacylglycerol--glycerol-3-phosphate 3-phosphatidyltransferase synthesizes phosphatidylglycerophosphate (PGP). Sixth, phosphatidylglycerophosphatase and protein-tyrosine phosphatase dephosphorylates PGP to form phosphatidylglycerol (PG). Last, cardiolipin synthase catalyzes the synthesis of cardiolipin by transferring a phosphatidyl group from a second CDP-diacylglycerol to PG. It requires a divalent metal cation cofactor.

References:
PMID 16678169, PMID 21173190, PMID 22409430, PMID 18238778, PMID 24549054, PMID 7772607, PMID 14702039, PMID 17974005